One subsystem of bin26.mdl (vicru93/Community-scale-metabolic-modelling-in-AD), a genome-scale metabolic model of an organism or community that the file does not name: 4 reactions and 5 genes.
The model file names no subsystems; reactions are grouped by the subsystem or pathway that their identifiers have in BiGG, VMH, KEGG or MetaCyc, so a group may be only a fragment of its pathway.

reaction | equation | compartment | EC | gene rule | PMID
2,3-Dihydroxy-3-methylbutanoate hydro-lyase | 2,3-Dihydroxy-isovalerate → H2O + 3-Methyl-2-oxobutanoate | cytosol | 4.2.1.9 | Anotacion_Arquea_Bin26_A6.CDS.504 and Anotacion_Arquea_Bin26_A6.CDS.504_mRNA | -
ATP:pantetheine-4'-phosphate adenylyltransferase | ATP + Phosphopantetheine → PPi + Dephospho-CoA | cytosol | 2.7.7.3 | Anotacion_Arquea_Bin26_A6.CDS.102_mRNA and Anotacion_Arquea_Bin26_A6.CDS.102 | -
ATP:(R)-pantoate 4-phosphotransferase | ATP + Pantoate ⇌ ADP + H+ + (2R)-2-hydroxy-3,3-dimethyl-4-(phosphonatooxy)butanoate | cytosol | 2.7.1.169 | Anotacion_Arquea_Bin26_A6.CDS.1797 | -
CoA:apo-[acyl-carrier-protein] pantetheinephosphotransferase | CoA + apo-ACP → Adenosine 3-5-bisphosphate + ACP | cytosol | 2.7.8.-, 2.7.8.7 | - | -

Subsystem: Pantothenate and CoA biosynthesis